Urea cycle in Enterococcus caccae ATCC BAA-1240
Subsystem of AGORA 1.03 Enterococcus caccae ATCC BAA-1240, a genome-scale metabolic model of Enterococcus caccae ATCC BAA-1240. It holds 7 reactions and 10 genes.

- Acetyl-CoA + L-glutamate(1-) -> N-acetyl-L-glutamate(2-) + CoA + H+ in the cytosol. N-acetylglutamate synthase (EC 2.3.1.1), encoded by 1158612.3.peg.1668.
- N(2)-acetyl-L-ornithine + H2O <-> acetate + Ornithine in the cytosol. Acetylornithine deacetylase, reversible, encoded by g.30368.CDS.3098 or g.30368.CDS.2560 or g.30368.CDS.62.
- L-citrulline + H2O + 2 H+ <-> CO2 + Ammonium + Ornithine in the cytosol. L Citrulline N5 carbamoyldihydrolase, encoded by g.30368.CDS.2072 or g.30368.CDS.1155.
- Carbamoyl phosphate + Ornithine <-> L-citrulline + H+ + phosphate in the cytosol. ornithine carbamoyltransferase (EC 2.1.3.3), encoded by g.30368.CDS.215 or g.30368.CDS.2354.
- H+ + Ornithine -> CO2 + Putrescine in the cytosol. Ornithine Decarboxylase (EC 4.1.1.17), encoded by g.30368.CDS.1888.
- 2-acetamido-5-oxopentanoate + NADP+ + phosphate <-> N-acetyl-L-gamma-glutamyl phosphate(3-) + H+ + NADPH in the cytosol. N-acetyl-g-glutamyl-phosphate reductase (EC 1.2.1.38), encoded by 1158612.3.peg.1725.
- L-Glutamate 5-semialdehyde -> 1-Pyrroline-5-carboxylate + H2O + H+ in the cytosol. L-Glutamate 5-Semialdehyde Dehydratase (Spontaneous), encoded by unknown gene.

Genes: 1158612.3.peg.1668, g.30368.CDS.3098, g.30368.CDS.2560, g.30368.CDS.62, 1158612.3.peg.1725, g.30368.CDS.2072, g.30368.CDS.1155, g.30368.CDS.215, g.30368.CDS.2354, g.30368.CDS.1888